guanosine ribonucleotides de novo biosynthesis in an organism or community that the file does not name
Subsystem of 180_genome (pavan-kumar-s/community_modelling), a genome-scale metabolic model of an organism or community that the file does not name. It holds 19 reactions and 3 genes.

reaction | equation | compartment | EC | gene rule | PMID
rxn00107_c0: ATP:2'-deoxy-5-hydroxymethylcytidine-5'-diphosphate phosphotransferase | ATP + 2'-Deoxy-5-hydroxymethylcytidine-5'-diphosphate <-> ADP + 2'-Deoxy-5-hydroxymethylcytidine-5'-triphosphate | cytosol | 2.7.4.6 | - | -
rxn00117_c0: ATP:UDP phosphotransferase | ATP + UDP <-> ADP + UTP | cytosol | 2.7.4.6 | - | -
rxn00237_c0: ATP:GDP phosphotransferase | ATP + GDP <-> ADP + GTP | cytosol | 2.7.4.6 | - | -
rxn00238_c0: ATP:nucleoside-diphosphate phosphotransferase | ATP + NDP <-> ADP + NTP | cytosol | 2.7.4.6 | - | -
rxn00409_c0: ATP:CDP phosphotransferase | ATP + CDP <-> ADP + CTP | cytosol | 2.7.4.6 | - | -
rxn00515_c0: ATP:IDP phosphotransferase | ATP + IDP <-> ADP + ITP | cytosol | 2.7.4.6 | - | -
rxn00834_c0: IMP:NAD+ oxidoreductase | H2O + NAD + IMP <-> H+ + NADH + XMP | cytosol | 1.1.1.205, 1.2.1.14 | NODE_1_716657_715215 | -
rxn00916_c0: Xanthosine-5'-phosphate:ammonia ligase (AMP-forming) | NH3 + ATP + XMP -> PPi + 3 H+ + AMP + GMP | cytosol | 6.3.5.2, 6.3.4.1 | NODE_1_715190_713649 | -
rxn00239_c0: ATP:GMP phosphotransferase | H+ + ATP + GMP <-> ADP + GDP | cytosol | 2.7.4.8 | NODE_1_230958_231506 | -
rxn00917_c0: Xanthosine-5'-phosphate:L-glutamine amido-ligase (AMP-forming) | H2O + ATP + L-Glutamine + XMP -> PPi + 3 H+ + L-Glutamate + AMP + GMP | cytosol | 6.3.5.2, 6.3.4.1 | NODE_1_715190_713649 | -
rxn00839_c0: ATP:dADP phosphotransferase | ATP + dADP <-> ADP + dATP | cytosol | 2.7.4.6 | - | -
rxn01509_c0: ATP:(d)GMP phosphotransferase | H+ + ATP + dGMP <-> ADP + dGDP | cytosol | 2.7.4.8 | NODE_1_230958_231506 | -
rxn01353_c0: ATP:dGDP phosphotransferase | ATP + dGDP <-> ADP + dGTP | cytosol | 2.7.4.6 | - | -
rxn01512_c0: ATP:dTDP phosphotransferase | ATP + dTDP <-> ADP + TTP | cytosol | 2.7.4.6 | - | -
rxn01673_c0: ATP:dCDP phosphotransferase | ATP + dCDP <-> ADP + dCTP | cytosol | 2.7.4.6 | - | -
rxn01678_c0: ATP:dUDP phosphotransferase | ATP + dUDP <-> ADP + dUTP | cytosol | 2.7.4.6 | - | -
rxn02517_c0: ATP:dIDP phosphotransferase | ATP + dIDP <-> ADP + dITP | cytosol | 2.7.4.6 | - | -
rxn11768_c0: 6-thioinosine 5'-monophosphate:NAD+ oxidoreductase | H2O + NAD + 6-Thioinosine 5'-monophosphate <-> H+ + NADH + 6-Thioxanthine 5'-monophosphate | cytosol | 1.1.1.205, 1.2.1.14 | NODE_1_716657_715215 | -
rxn11772_c0: 6-thioxanthine 5'-monophosphate:L-glutamine amido-ligase (AMP-forming) | H2O + ATP + L-Glutamine + 6-Thioxanthine 5'-monophosphate -> PPi + 3 H+ + L-Glutamate + AMP + 6-Thioguanosine monophosphate | cytosol | 6.3.5.2, 6.3.4.1 | NODE_1_715190_713649 | -

Genes: NODE_1_230958_231506, NODE_1_716657_715215, NODE_1_715190_713649